A KEGG organism pathway
Organism: Vibrio campbellii ATCC BAA-1116 (Prokaryotes > Bacteria > other Gammaproteobacteria > Vibrio)
Genes are placed on KEGG's reference pathway by orthology. The organism may not use every step.

Reaction sequence 1:
1. Nitrate => Nitrite. Nitrite + Acceptor + H2O <=> Nitrate + Reduced acceptor (R00798, EC 1.7.99.-). Catalysed by assimilatory nitrate reductase catalytic subunit: VIBHAR_05582; nitrate reductase (cytochrome): VIBHAR_05377; nitrate reductase (cytochrome), electron transfer subunit: VIBHAR_05376. Alternatively: 2 Ferrocytochrome + Nitrate <=> 2 Ferricytochrome + Nitrite + H2O (R03071, EC 1.9.6.1). Catalysed by nitrate reductase (cytochrome): VIBHAR_05377.
2. Nitrite => Ammonia. Ammonia + 3 NAD+ + 2 H2O <=> Nitrite + 3 NADH + 3 H+ (R00787, EC 1.7.1.15). Catalysed by nitrite reductase (NADH) large subunit: VIBHAR_05591; nitrite reductase (NADH) small subunit: VIBHAR_05592. Alternatively: Ammonia + 2 H2O + 6 Ferricytochrome c <=> Nitrite + 6 Ferrocytochrome c + 6 H+ (R05712, EC 1.7.2.2). Catalysed by nitrite reductase (cytochrome c-552): VIBHAR_02727.

The pathway described above: Nitrogen cycle - Vibrio campbellii ATCC BAA-1116
KEGG pathway vha01310
Class: Pathway map

This map is essentially the same as map00910 Nitrogen metabolism, but an emphasis here is how chemical compounds are transformed as a biogeochemical cycle and how different microorganisms are involved in specific transformation processes represented by KEGG module M numbers. They include: nitrogen fixation of converting atmospheric nitrogen to ammonia by diazotrophs, such as Rhizobium and Klebsiella, nitrification or oxidation of ammonia to nitrite and nitrate by denitrifying bacteria, such as Nitrosospira, denitrification or reduction of nitrate ultimately to molecular nitrogen by denitrifying bacteria, such as Pseudomonas, dissimilatory nitrate reduction from nitrate to ammonia by many bacteria including Enterobacteria, and annamox or anaerobic ammonium oxidation for conversion of nitrite and ammonium ion directly to molecular nitrogen by certain Planctomycetota. In the nitrogen cycle, eukaryotes are involved only in the energy-consuming assimilatory nitrate reduction. More details of organism groups responsible for each transformation step can be viewed from Taxonomy mapping.

Modules complete in this genome:
- Dissimilatory nitrate reduction, nitrate => ammonia (M00530)
